Burkholderia.gladioli_11_model (LanCong07/maize): Citric Acid Cycle
Organism: Burkholderia gladioli
9 reactions and 7 genes.
The model file names no subsystems; reactions are grouped by the subsystem or pathway that their identifiers have in BiGG, VMH, KEGG or MetaCyc, so a group may be only a fragment of its pathway.

- Citrate <-> Isocitrate in the cytosol. Aconitate hydratase (EC 4.2.1.3), encoded by bin3_IDBA_re_assembly_contigs_fa_13 or bin3_IDBA_re_assembly_contigs_fa_25 or bin3_IDBA_re_assembly_contigs_fa_48. Rhea 10336, 10337; KEGG R01324; MetaNetX MNXR95384.
- Cis-Aconitate + H2O <-> Isocitrate in the cytosol. Aconitase (half-reaction B, Isocitrate hydro-lyase) (EC 4.2.1.3), encoded by bin3_IDBA_re_assembly_contigs_fa_13 or bin3_IDBA_re_assembly_contigs_fa_48. Rhea 22144, 22145; KEGG R01900; MetaNetX MNXR95387.
- Isocitrate + NADP+ <-> 2-Oxoglutarate + CO2 + NADPH in the cytosol. Isocitrate dehydrogenase (NADP) (EC 1.1.1.42), encoded by bin3_IDBA_re_assembly_contigs_fa_10. Rhea 19629, 19630; KEGG R00267; MetaNetX MNXR100781.
- 2-Oxoglutarate + CoA + NAD+ -> CO2 + NADH + Succinyl-CoA in the cytosol. 2-Oxogluterate dehydrogenase (EC 1.2.1.52, 1.2.4.2, 1.8.1.4, 2.3.1.61), encoded by bin3_IDBA_re_assembly_contigs_fa_36. Rhea 27786, 27787; KEGG R08549; MetaNetX MNXR95655.
- ATP + CoA + Succinate <-> ADP + Phosphate + Succinyl-CoA in the cytosol. Succinyl-CoA synthetase (ADP-forming) (EC 6.2.1.5), no gene assigned. Rhea 17661, 17662; KEGG R00405; MetaNetX MNXR104635.
- Citrate <-> Cis-Aconitate + H2O in the cytosol. Aconitase (half-reaction A, Citrate hydro-lyase) (EC 4.2.1.3), encoded by bin3_IDBA_re_assembly_contigs_fa_13 or bin3_IDBA_re_assembly_contigs_fa_48. Rhea 10228, 10229; KEGG R01325; MetaNetX MNXR95386.
- CoA + S Succinyldihydrolipoamide -> Dihydrolipoamide + Succinyl-CoA in the cytosol. Oxoglutarate dehydrogenase (dihydrolipoamide S-succinyltransferase) (EC 2.3.1.61), no gene assigned. MetaNetX MNXR95656.
- Fumarate + H2O <-> L-Malate in the cytosol. Fumarase (EC 4.2.1.2), encoded by bin3_IDBA_re_assembly_contigs_fa_32 or bin3_IDBA_re_assembly_contigs_fa_47. Rhea 12460, 12461; KEGG R01082; MetaNetX MNXR99705.
- L-Malate + Ubiquinone-8 -> Oxaloacetate + Ubiquinol-8 in the cytosol. Malate dehydrogenase (ubiquinone 8 as acceptor), no gene assigned. Rhea 29083, 29084; MetaNetX MNXR101440.